Gordonibacter_pamelaeae_7_10_1_bT_DSM_19378 (opencobra/cobratoolbox): NAD metabolism
Organism: Gordonibacter pamelaeae
11 reactions and 7 genes.

- NAD+ + ATP -> NADP+ + H+ + ADP in the cytosol. NAD kinase (EC 2.7.1.23), encoded by 657308.3.peg.1650.
- NAD+ + dTTP -> NADP+ + H+ + dTDP in the cytosol. NAD kinase (dTTP) (EC 2.7.1.23), encoded by 657308.3.peg.1650.
- phosphate + N-Ribosylnicotinamide <-> H+ + Nicotinamide + alpha-D-Ribose 1-phosphate in the cytosol. purine-nucleoside phosphorylase (EC 2.4.2, 2.4.2.1), encoded by 657308.3.peg.2280.
- H2O + Nicotinamide -> Ammonium + Nicotinate in the cytosol. nicotinamidase (EC 3.5.1.19), encoded by 657308.3.peg.2125 or 657308.3.peg.647.
- H+ + 5-Phospho-alpha-D-ribose 1-diphosphate + Nicotinate -> Diphosphate + Nicotinate D-ribonucleotide in the cytosol. NAPRTase (EC 2.4.2.11), no gene assigned.
- H+ + ATP + Nicotinate D-ribonucleotide -> Diphosphate + Deamino-NAD+ in the cytosol. nicotinate-nucleotide adenylyltransferase (EC 2.7.7.1, 2.7.7.18), encoded by 657308.3.peg.2990.
- ATP + Ammonium + Deamino-NAD+ -> H+ + NAD+ + AMP + Diphosphate in the cytosol. NAD synthase (nh3) (EC 6.3.1.5, 6.3.5.1), encoded by 657308.3.peg.1152.
- H2O + ATP + L-glutamine + Deamino-NAD+ -> H+ + L-glutamate(1-) + NAD+ + AMP + Diphosphate in the cytosol. NAD synthase (glutamine-hydrolysing) (EC 6.3.5.1), no gene assigned.
- Nicotinate D-ribonucleotide + 5,6-Dimethylbenzimidazole -> H+ + Nicotinate + N1-(5-Phospho-alpha-D-ribosyl)-5,6-dimethylbenzimidazole in the cytosol. Nicotinate-nucleotide dimethylbenzimidazole phosphoribosyltransferase (EC 2.4.2.21), no gene assigned.
- H+ + Nicotinate + alpha-D-Ribose 1-phosphate <-> phosphate + Nicotinate D-ribonucleoside in the cytosol. nucleotide phosphatase (EC 2.4.2.1), encoded by 657308.3.peg.2280.
- H2O + Nicotinate D-ribonucleotide -> phosphate + Nicotinate D-ribonucleoside in the cytosol. Nicotinate D-ribonucleotide phosphohydrolase (EC 3.1.3.-, 3.1.3.5), encoded by 657308.3.peg.2242.

Genes: 657308.3.peg.1650, 657308.3.peg.1152, 657308.3.peg.2125, 657308.3.peg.647, 657308.3.peg.2990, 657308.3.peg.2280, 657308.3.peg.2242